Fatty Acid Degradation in an organism or community that the file does not name
Subsystem of iCT646 (ModelSEED/ModelSEEDDatabase), a genome-scale metabolic model of an organism or community that the file does not name. It holds 35 reactions and 7 genes.

1. acetyl-CoA C-acetyltransferase (octanoyl-CoA), peroxisomal, EC 2.3.1.16
   3-Oxodecanoyl-CoA + CoA => Acetyl-CoA + Octanoyl-CoA (n-C8:0CoA)  (peroxisome)
   Genes: CTRG_01068

2. fatty acid oxidation (octanoyl-CoA), peroxisomal
   3 CoA + Octanoyl-CoA (n-C8:0CoA) + 3 O2 + 3 H2O + 3 NAD+ => 3 H+ + 4 Acetyl-CoA + 3 Hydrogen peroxide + 3 NADH  (peroxisome)
   Genes: (CTRG_02374 and CTRG_01068 and CTRG_05506) or (CTRG_02377 and CTRG_01068 and CTRG_05506) or (CTRG_02721 and CTRG_01068 and CTRG_05506)

3. acetyl-CoA C-acyltransferase (decanoyl-CoA), peroxisomal, EC 2.3.1.16
   CoA + 3-Oxododecanoyl-CoA => Acetyl-CoA + Decanoyl-CoA (n-C10:0CoA)  (peroxisome)
   Genes: CTRG_01068

4. acyl-CoA oxidase (decanoyl-CoA), peroxisomal
   Decanoyl-CoA (n-C10:0CoA) + O2 => trans-Dec-2-enoyl-CoA + Hydrogen peroxide  (peroxisome)
   Genes: CTRG_02374 or CTRG_02377 or CTRG_02721

5. 3-hydroxyacyl-CoA dehydratase (3-hydroxydecanoyl-CoA), peroxisomal, EC 4.2.1.17
   (S)-3-Hydroxydecanoyl-CoA <=> trans-Dec-2-enoyl-CoA + H2O  (peroxisome)

6. acetyl-CoA C-acetyltransferase (dodecanoyl), peroxisomal, EC 2.3.1.16
   CoA + 3-Oxotetradecanoyl-CoA => Acetyl-CoA + Dodecanoyl-CoA (n-C12:0CoA)  (peroxisome)
   Genes: CTRG_01068

7. acyl-CoA oxidase (dodecanoyl-CoA), peroxisomal
   Dodecanoyl-CoA (n-C12:0CoA) + O2 => Hydrogen peroxide + trans-Dodec-2-enoyl-CoA  (peroxisome)
   Genes: CTRG_02374 or CTRG_02377 or CTRG_02721

8. 3-hydroxyacyl-CoA dehydratase (3-hydroxydodecanoyl-CoA), peroxisomal, EC 4.2.1.17
   (S)-3-Hydroxydodecanoyl-CoA <=> trans-Dodec-2-enoyl-CoA + H2O  (peroxisome)

9. acetyl-CoA acyltransferase (tetradecanoyl-CoA), peroxisomal, EC 2.3.1.16
   CoA + 3-Oxohexadecanoyl-CoA => Acetyl-CoA + Tetradecanoyl-CoA (n-C14:0CoA)  (peroxisome)
   Genes: CTRG_01068

10. acyl-CpA oxidase (tetradecanoyl-CoA), peroxisomal
   Tetradecanoyl-CoA (n-C14:0CoA) + O2 => Hydrogen peroxide + trans-Tetradec-2-enoyl-CoA  (peroxisome)
   Genes: CTRG_02374 or CTRG_02377 or CTRG_02721

11. 3-hydroxyacyl-CoA dehydratase (3-hydroxytetradecanoyl-CoA), peroxisomal, EC 4.2.1.17
   (S)-3-Hydroxytetradecanoyl-CoA <=> trans-Tetradec-2-enoyl-CoA + H2O  (peroxisome)

12. acetyl-CoA acyltransferase (hexadecanoyl-CoA), peroxisomal, EC 2.3.1.16
   CoA + 3-Oxooctadecanoyl-CoA => Acetyl-CoA + Palmitoyl-CoA (n-C16:0CoA)  (peroxisome)
   Genes: CTRG_01068

13. acyl-CoA oxidase (hexadecanoyl-CoA), peroxisomal
   Palmitoyl-CoA (n-C16:0CoA) + O2 => Hydrogen peroxide + trans-Hexadec-2-enoyl-CoA  (peroxisome)
   Genes: CTRG_02374 or CTRG_02377 or CTRG_02721

14. 3-hydroxyacyl-CoA dehydratase (3-hydroxyhexadecanoyl-CoA), peroxisomal, EC 4.2.1.17
   (S)-3-Hydroxyhexadecanoyl-CoA <=> trans-Hexadec-2-enoyl-CoA + H2O  (peroxisome)

15. acyl-CoA oxidase (hexacanoyl-CoA), peroxisomal
   O2 + Hexacosanoyl-CoA (n-C26:0CoA) => Hydrogen peroxide + trans-Hexacos-2-enoyl-CoA  (peroxisome)
   Genes: CTRG_02374 or CTRG_02377 or CTRG_02721

16. 3-hydroxyacyl-CoA dehydratase (3-hydroxyhexacosyl-CoA), peroxisomal, EC 4.2.1.17
   trans-Hexacos-2-enoyl-CoA + H2O <=> (S)-3-Hydroxyhexacosyl-CoA  (peroxisome)

17. 3-hydroxyacyl-CoA dehydrogenase (3-oxohexacosyl-CoA), peroxisomal, EC 1.1.1.n12
   (S)-3-Hydroxyhexacosyl-CoA + NAD+ <=> H+ + 3-Oxohexanoyl-CoA + NADH  (peroxisome)
   Genes: CTRG_05506

18. acetyl-CoA acyltransferase (tetracosanoyl-CoA), peroxisomal, EC 2.3.1.16
   CoA + 3-Oxohexanoyl-CoA => Acetyl-CoA + tetracosanoyl-CoA (n-C24:0CoA)  (peroxisome)
   Genes: CTRG_01068

19. fatty acid oxidation (tetradecansoyl-CoA), peroxisomal
   3 CoA + tetracosanoyl-CoA (n-C24:0CoA) + 3 O2 + 3 H2O + 3 NAD+ => 3 H+ + 3 Acetyl-CoA + 3 Hydrogen peroxide + Stearoyl-CoA (n-C18:0CoA) + 3 NADH  (peroxisome)
   Genes: (CTRG_02374 and CTRG_01068 and CTRG_05506) or (CTRG_02377 and CTRG_01068 and CTRG_05506) or (CTRG_02721 and CTRG_01068 and CTRG_05506)

20. acyl-CoA oxidase (octadecanoyl-CoA), peroxisomal
   O2 + Stearoyl-CoA (n-C18:0CoA) => Hydrogen peroxide + trans-Octadec-2-enoyl-CoA  (peroxisome)
   Genes: CTRG_02374 or CTRG_02377 or CTRG_02721

21. 3-hydroxyacyl-CoA dehydratase (3-hydroxyoctadecanoyl-CoA), peroxisomal, EC 4.2.1.17
   (S)-3-Hydroxyoctadecanoyl-CoA <=> trans-Octadec-2-enoyl-CoA + H2O  (peroxisome)

22. fatty acid oxidation
   6 CoA + 6 O2 + 6 H2O + Tetradecenoyl-CoA (n-C14:1CoA) + 6 NAD+ + NADPH => 5 H+ + 7 Acetyl-CoA + 6 Hydrogen peroxide + 6 NADH + NADP+  (peroxisome)
   Genes: (CTRG_02374 and CTRG_01068 and CTRG_05506 and CTRG_00064) or (CTRG_02374 and CTRG_01068 and CTRG_05506 and CTRG_04642) or (CTRG_02377 and CTRG_01068 and CTRG_05506 and CTRG_00064) or (CTRG_02377 and CTRG_01068 and CTRG_05506 and CTRG_04642) or (CTRG_02721 and CTRG_01068 and CTRG_05506 and CTRG_00064) or (CTRG_02721 and CTRG_01068 and CTRG_05506 and CTRG_04642)

23. Fatty acid oxidation
   6 CoA + 5 O2 + 6 H2O + Tetradecenoyl-CoA (n-C14:1CoA) + 6 NAD+ => 6 H+ + 7 Acetyl-CoA + 5 Hydrogen peroxide + 6 NADH  (peroxisome)
   Genes: (CTRG_02374 and CTRG_01068 and CTRG_05506) or (CTRG_02377 and CTRG_01068 and CTRG_05506) or (CTRG_02721 and CTRG_01068 and CTRG_05506)

24. Fatty acid oxidation
   7 CoA + 7 O2 + 7 H2O + Hexadecenoyl-CoA (n-C16:1CoA) + 7 NAD+ + NADPH => 6 H+ + 8 Acetyl-CoA + 7 Hydrogen peroxide + 7 NADH + NADP+  (peroxisome)
   Genes: (CTRG_02374 and CTRG_01068 and CTRG_05506 and CTRG_00064) or (CTRG_02374 and CTRG_01068 and CTRG_05506 and CTRG_04642) or (CTRG_02377 and CTRG_01068 and CTRG_05506 and CTRG_00064) or (CTRG_02377 and CTRG_01068 and CTRG_05506 and CTRG_04642) or (CTRG_02721 and CTRG_01068 and CTRG_05506 and CTRG_00064) or (CTRG_02721 and CTRG_01068 and CTRG_05506 and CTRG_04642)

25. Fatty acid oxidation
   7 CoA + 6 O2 + 7 H2O + Hexadecenoyl-CoA (n-C16:1CoA) + 7 NAD+ => 7 H+ + 8 Acetyl-CoA + 6 Hydrogen peroxide + 7 NADH  (peroxisome)
   Genes: (CTRG_02374 and CTRG_01068 and CTRG_05506) or (CTRG_02377 and CTRG_01068 and CTRG_05506) or (CTRG_02721 and CTRG_01068 and CTRG_05506)

26. Fatty acid oxidation
   8 CoA + 8 O2 + 8 H2O + Octadecenoyl-CoA (n-C18:1CoA) + 8 NAD+ + NADPH => 7 H+ + 9 Acetyl-CoA + 8 Hydrogen peroxide + 8 NADH + NADP+  (peroxisome)
   Genes: (CTRG_02374 and CTRG_01068 and CTRG_05506 and CTRG_00064) or (CTRG_02374 and CTRG_01068 and CTRG_05506 and CTRG_04642) or (CTRG_02377 and CTRG_01068 and CTRG_05506 and CTRG_00064) or (CTRG_02377 and CTRG_01068 and CTRG_05506 and CTRG_04642) or (CTRG_02721 and CTRG_01068 and CTRG_05506 and CTRG_00064) or (CTRG_02721 and CTRG_01068 and CTRG_05506 and CTRG_04642)

27. Fatty acid oxidation
   8 CoA + 7 O2 + 8 H2O + Octadecenoyl-CoA (n-C18:1CoA) + 8 NAD+ => 8 H+ + 9 Acetyl-CoA + 7 Hydrogen peroxide + 8 NADH  (peroxisome)
   Genes: (CTRG_02374 and CTRG_01068 and CTRG_05506) or (CTRG_02377 and CTRG_01068 and CTRG_05506) or (CTRG_02721 and CTRG_01068 and CTRG_05506)

28. Fatty acid oxidation
   8 CoA + 8 O2 + 8 H2O + Octadecynoyl-CoA (n-C18:2CoA) + 8 NAD+ + 2 NADPH => 6 H+ + 9 Acetyl-CoA + 8 Hydrogen peroxide + 8 NADH + 2 NADP+  (peroxisome)
   Genes: (CTRG_02374 and CTRG_01068 and CTRG_05506 and CTRG_00064) or (CTRG_02374 and CTRG_01068 and CTRG_05506 and CTRG_04642) or (CTRG_02377 and CTRG_01068 and CTRG_05506 and CTRG_00064) or (CTRG_02377 and CTRG_01068 and CTRG_05506 and CTRG_04642) or (CTRG_02721 and CTRG_01068 and CTRG_05506 and CTRG_00064) or (CTRG_02721 and CTRG_01068 and CTRG_05506 and CTRG_04642)

29. Fatty acid oxidation
   8 CoA + 7 O2 + 8 H2O + Octadecynoyl-CoA (n-C18:2CoA) + 8 NAD+ + NADPH => 7 H+ + 9 Acetyl-CoA + 7 Hydrogen peroxide + 8 NADH + NADP+  (peroxisome)
   Genes: (CTRG_02374 and CTRG_01068 and CTRG_05506 and CTRG_00064) or (CTRG_02374 and CTRG_01068 and CTRG_05506 and CTRG_04642) or (CTRG_02377 and CTRG_01068 and CTRG_05506 and CTRG_00064) or (CTRG_02377 and CTRG_01068 and CTRG_05506 and CTRG_04642) or (CTRG_02721 and CTRG_01068 and CTRG_05506 and CTRG_00064) or (CTRG_02721 and CTRG_01068 and CTRG_05506 and CTRG_04642)

30. Fatty acid oxidation
   8 CoA + 6 O2 + 8 H2O + Octadecynoyl-CoA (n-C18:2CoA) + 8 NAD+ => 8 H+ + 9 Acetyl-CoA + 6 Hydrogen peroxide + 8 NADH  (peroxisome)
   Genes: (CTRG_02374 and CTRG_01068 and CTRG_05506) or (CTRG_02377 and CTRG_01068 and CTRG_05506) or (CTRG_02721 and CTRG_01068 and CTRG_05506)

31. 3-hydroxyacyl-CoA dehydrogenase (3-oxodecanoyl-CoA), peroxisomal, EC 1.1.1.n12
   H+ + 3-Oxodecanoyl-CoA + NADH <=> (S)-3-Hydroxydecanoyl-CoA + NAD+  (peroxisome)
   Genes: CTRG_05506

32. 3-hydroxyacyl-CoA dehydrogenase (3-oxodecanoyl-CoA), peroxisomal, EC 1.1.1.n12
   H+ + 3-Oxododecanoyl-CoA + NADH <=> (S)-3-Hydroxydodecanoyl-CoA + NAD+  (peroxisome)
   Genes: CTRG_05506

33. 3-Hydroxyacyl-CoA dehydrogenase (3-oxotetradecanoyl-CoA), peroxisomal, EC 1.1.1.n12
   H+ + 3-Oxotetradecanoyl-CoA + NADH <=> (S)-3-Hydroxytetradecanoyl-CoA + NAD+  (peroxisome)
   Genes: CTRG_05506

34. 3-hydroxyacyl-CoA dehydrogenase (3-oxohexadecanoyl-CoA), peroxisomal, EC 1.1.1.n12
   H+ + 3-Oxohexadecanoyl-CoA + NADH <=> (S)-3-Hydroxyhexadecanoyl-CoA + NAD+  (peroxisome)
   Genes: CTRG_05506

35. 3-hydroxyacyl-CoA dehydrogenase (3-oxooctadecanoyl-CoA), peroxisomal, EC 1.1.1.n12
   H+ + 3-Oxooctadecanoyl-CoA + NADH <=> (S)-3-Hydroxyoctadecanoyl-CoA + NAD+  (peroxisome)
   Genes: CTRG_05506

Genes: CTRG_01068, CTRG_02374, CTRG_02377, CTRG_02721, CTRG_05506, CTRG_00064, CTRG_04642